One subsystem of 28141.1048 (emmamglass/ProbioticsAndWomensHealth), a genome-scale metabolic model of Cronobacter sakazakii: 24 reactions and 33 genes.
The model file names no subsystems; reactions are grouped by the subsystem or pathway that their identifiers have in BiGG, VMH, KEGG or MetaCyc, so a group may be only a fragment of its pathway.
Gene identifiers with a prefix, such as csj:CSK29544_00810, appear to be sequence matches in KEGG and can belong to other species.

1. Galactosylglycerol Galactohydrolase, EC 3.2.1.22
   Galactosylglycerol + H2O <=> Glycerol + Galactose  (cytosol)
   Genes: csj:CSK29544_00810

2. Manninotriose Galactohydrolase, EC 3.2.1.22
   Manninotriose + H2O <=> Galactose + Melibiose  (cytosol)
   Genes: csj:CSK29544_00810

3. Melibiitol Galactohydrolase, EC 3.2.1.22
   Melibiitol + H2O <=> Sorbitol + Galactose  (cytosol)
   Genes: csj:CSK29544_00810

4. Epimelibiose Galactohydrolase, EC 3.2.1.22
   Epimelibiose + H2O <=> D-Mannose + Galactose  (cytosol)
   Genes: csj:CSK29544_00810

5. 3-O-Alpha-D-Galactosyl-1D-Myo-Inositol Galactohydrolase, EC 3.2.1.22
   Galactinol + H2O <=> L-Inositol + Galactose  (cytosol)
   Genes: csj:CSK29544_00810

6. ATP:D-galactose 1-phosphotransferase, EC 2.7.1.6
   ATP + Galactose <=> D-Galactose 1-phosphate + ADP + H+  (cytosol)
   Genes: csj:CSK29544_03890

7. UDPglucose:alpha-D-galactose-1-phosphate uridylyltransferase, EC 2.7.7.12
   UDP-glucose + D-Galactose 1-phosphate <=> UDP-galactose + Glucose-1-phosphate  (cytosol)
   Genes: esa:ESA_02587

8. 4-epimerase, EC 5.1.3.2
   UDP-glucose <=> UDP-galactose  (cytosol)
   Genes: acii:C4901_03035 or ssyi:EKG83_15165 or mtu:Rv0806c or rhi:NGR_b11930 or csz:CSSP291_12255

9. Melibiose Galactohydrolase, EC 3.2.1.22
   Melibiose + H2O <=> alpha-D-Galactose + ALPHA-D-GLUCOSE  (cytosol)
   Genes: csj:CSK29544_00810

10. R06070, EC 3.2.1.-, 3.2.1.22
   Melitose + H2O <=> Sucrose + alpha-D-Galactose  (cytosol)
   Genes: csj:CSK29544_00810

11. Sucrose Alpha-Glucohydrolase, EC 3.2.1.10, 3.2.1.20, 3.2.1.26
   H2O + Sucrose <=> D-Fructose + ALPHA-D-GLUCOSE  (cytosol)
   Genes: csj:CSK29544_04176 or csj:CSK29544_03998 or saca:FFV09_16835 or csj:CSK29544_00511 or sna:Snas_3307 or kpj:N559_3834 or csj:CSK29544_03997 or csj:CSK29544_03818

12. Stachyose Fructohydrolase, EC 3.2.1.26
   H2O + Stachyose <=> D-Fructose + Manninotriose  (cytosol)
   Genes: csj:CSK29544_00511 or kpj:N559_3834

13. Raffinose Fructohydrolase, EC 3.2.1.26
   H2O + Melitose <=> D-Fructose + Melibiose  (cytosol)
   Genes: csj:CSK29544_00511 or kpj:N559_3834

14. Lactose galactohydrolase, EC 3.2.1.108
   H2O + beta-Lactose <=> beta D-Galactose + ALPHA-D-GLUCOSE  (cytosol)
   Genes: pmw:B2K_29645 or lrs:PX52LOC_03356 or kpnk:BN49_2708 or fgg:FSB75_17425 or csj:CSK29544_04272

15. R03634, EC 3.2.1.22
   Stachyose + H2O <=> Melitose + alpha-D-Galactose  (cytosol)
   Genes: csj:CSK29544_00810

16. Protein-N(pai)-phosphohistidine:sugar N(pai)-phosphotransferase, EC 2.7.1.69
   beta-Lactose + Protein N-pros-phosphohistidine <=> Lactose-6-phosphate + Protein histidine  (cytosol)
   Genes: sfq:C7J90_06165 or csb:CLSA_c41100 or tkr:C7K43_08975 or lra:LRHK_640 or san:gbs1331 or schr:DWB92_03165

17. CTP:D-Tagatose 6-phosphate 1-phosphotransferase, EC 2.7.1.11
   D-Tagatose 6-phosphate + CTP <=> D-Tagatose 1,6-biphosphate + H+ + CDP  (cytosol)
   Genes: esa:ESA_02134 or esa:ESA_04127

18. ITP:D-Tagatose 6-phosphate 1-phosphotransferase, EC 2.7.1.11
   ITP + D-Tagatose 6-phosphate <=> H+ + IDP + D-Tagatose 1,6-biphosphate  (cytosol)
   Genes: esa:ESA_02134 or esa:ESA_04127

19. UTP:D-Tagatose 6-phosphate 1-phosphotransferase, EC 2.7.1.11
   UTP + D-Tagatose 6-phosphate <=> UDP + H+ + D-Tagatose 1,6-biphosphate  (cytosol)
   Genes: esa:ESA_02134 or esa:ESA_04127

20. ATP:D-tagatose-6-phosphate 1-phosphotransferase, EC 2.7.1.11, 2.7.1.144, 2.7.1.56
   ATP + D-Tagatose 6-phosphate <=> ADP + H+ + D-Tagatose 1,6-biphosphate  (cytosol)
   Genes: esa:ESA_02134 or esa:ESA_04127

21. D-Tagatose 1,6-Bisphosphate D-Glyceraldehyde-3-Phosphate-Lyase (Glycerone-Phosphate-Forming), EC 4.1.2.40
   D-Tagatose 1,6-biphosphate <=> Glycerone-phosphate + Glyceraldehyde3-phosphate  (cytosol)
   Genes: dmg:GY50_1184

22. 2-Dehydro-3-Deoxy-D-Galactonate-6-Phosphate D-Glyceraldehyde-3-Phosphate-Lyase (Pyruvate-Forming), EC 4.1.2.21, 4.1.2.55
   2-Dehydro-3-deoxy-D-galactonate 6-phosphate <=> Pyruvate + Glyceraldehyde3-phosphate  (cytosol)
   Genes: csj:CSK29544_00902

23. D-Galactonate hydro-lyase, EC 4.2.1.6
   D-Galactonate => 2-Dehydro-3-deoxy-D-galactonate + H2O  (cytosol)
   Genes: csk:ES15_3869

24. ATP:2-dehydro-3-deoxy-galactonokinase, EC 2.7.1.178, 2.7.1.58
   2-Dehydro-3-deoxy-D-galactonate + ATP <=> ADP + H+ + 2-Dehydro-3-deoxy-D-galactonate 6-phosphate  (cytosol)
   Genes: csj:CSK29544_00903

Genes: csj:CSK29544_00902, csj:CSK29544_00810, sfq:C7J90_06165, csb:CLSA_c41100, tkr:C7K43_08975, lra:LRHK_640, san:gbs1331, schr:DWB92_03165, pmw:B2K_29645, lrs:PX52LOC_03356, kpnk:BN49_2708, fgg:FSB75_17425, csj:CSK29544_04272, acii:C4901_03035, ssyi:EKG83_15165, mtu:Rv0806c, rhi:NGR_b11930, csz:CSSP291_12255, esa:ESA_02134, esa:ESA_04127, csj:CSK29544_03890, csj:CSK29544_04176, csj:CSK29544_03998, saca:FFV09_16835, csj:CSK29544_00511, sna:Snas_3307, kpj:N559_3834, csj:CSK29544_03997, csj:CSK29544_03818, csj:CSK29544_00903, dmg:GY50_1184, csk:ES15_3869, esa:ESA_02587

Subsystem: Galactose metabolism